KBase model GCF_000328725.1: Ubiquinone and other terpenoid-quinone biosynthesis
Organism: Mycoplasmopsis cynos C142
13 reactions.
The model file names no subsystems; reactions are grouped by the subsystem or pathway that their identifiers have in BiGG, VMH, KEGG or MetaCyc, so a group may be only a fragment of its pathway.

- 4-Hydroxybenzoate + Farnesylfarnesylgeraniol => PPi + H+ + 3-Octaprenyl-4-hydroxybenzoate in the cytosol. all-trans-octaprenyl-diphosphate:4-hydroxybenzoate 3-octaprenyltransferase (EC 2.5.1.-, 2.5.1.39), no gene assigned.
- H+ + 3-Octaprenyl-4-hydroxybenzoate => CO2 + 2-Octaprenylphenol in the cytosol. 3-octaprenyl-4-hydroxybenzoate carboxy-lyase (EC 4.1.1.-), no gene assigned.
- S-Adenosyl-L-methionine + 2-Octaprenyl-6-methoxy-1,4-benzoquinone => S-Adenosyl-homocysteine + H+ + 2-Octaprenyl-3-methyl-6-methoxy-1,4-benzoquinone in the cytosol. rxn03397_c0 (EC 2.1.1.201), no gene assigned.
- NADPH + O2 + H+ + 2-Octaprenyl-3-methyl-6-methoxy-1,4-benzoquinone => H2O + NADP + 2-Octaprenyl-3-methyl-5-hydroxy-6-methoxy-1,4-benzoquinone in the cytosol. 2-Octaprenyl-3-methyl-6-methoxy-1,4-benzoquinone ,NADPH2:oxygen oxidoreductase (EC 1.14.13.-), no gene assigned.
- S-Adenosyl-L-methionine + 2-Octaprenyl-3-methyl-5-hydroxy-6-methoxy-1,4-benzoquinone => S-Adenosyl-homocysteine + H+ + Ubiquinone-8 in the cytosol. 3-demethylubiquinone-9 3-o-methyltransferase (EC 2.1.1.64), no gene assigned.
- PPi + AMP + H+ + 4-Coumaroyl-CoA => ATP + CoA + 4-Coumarate in the cytosol. 4-Coumarate:CoA ligase (AMP-forming) (EC 6.2.1.12), no gene assigned.
- H2O + NADP + 4-Coumarate => NADPH + O2 + H+ + (E)-Cinnamate in the cytosol. trans-cinnamate,NADPH:oxygen oxidoreductase (4-hydroxylating) (EC 1.14.13.11), no gene assigned.
- S-Adenosyl-L-methionine + 2-Octaprenyl-6-hydroxyphenol => S-Adenosyl-homocysteine + H+ + 2-Octaprenyl-6-methoxyphenol in the cytosol. S-adenosyl-L-methionine:3-(all-trans-octaprenyl)benzene-1,2-diol 2-O-methyltransferase (EC 2.1.1.222), no gene assigned.
- SHCHC => H2O + Succinylbenzoate in the cytosol. (1R,6R)-6-hydroxy-2-succinylcyclohexa-2,4-diene-1-carboxylate hydrolyase (2-succinylbenzoate-forming) (EC 4.2.1.113), no gene assigned.
- ATP + CoA + Succinylbenzoate => PPi + AMP + H+ + Succinylbenzoyl-CoA in the cytosol. O-Succinylbenzoate:CoA ligase (AMP-forming) (EC 6.2.1.26), no gene assigned.
- Succinylbenzoyl-CoA => CoA + 1-4-Dihydroxy-2-naphthoate in the cytosol. O-Succinylbenzoyl-CoA 1,4-dihydroxy-2-naphthoate-lyase (EC 4.1.3.36), no gene assigned.
- Pyruvate + 4-Hydroxybenzoate => Chorismate in the cytosol. chorismate pyruvate-lyase (4-hydroxybenzoate-forming) (EC 4.1.3.40), no gene assigned.
- Chorismate => Isochorismate in the cytosol. Chorismate hydroxymutase (EC 5.4.4.2, 5.4.99.6), no gene assigned.